Pathway: Microbial metabolism in diverse environments - Salmonella enterica subsp. enterica serovar Enteritidis OLF-SE1-1019-1 (part 2 of 2)
KEGG pathway senl01120
Organism: Salmonella enterica subsp. enterica serovar Enteritidis OLF-SE1-1019-1 (Prokaryotes > Bacteria > Enterobacteria > Salmonella)
Derived from the reference map by orthology, which does not show that the pathway is active here.

Further reactions:
  4-Aminobutanoate <=> Succinate semialdehyde. 4-Aminobutanoate + 2-Oxoglutarate <=> Succinate semialdehyde + L-Glutamate (R01648, EC 2.6.1.19). Catalysed by 4-aminobutyrate aminotransferase / (S)-3-amino-2-methylpropionate transaminase / 5-aminovalerate transaminase: IY59_13970.
  L-Glutamate <=> L-Glutamyl-tRNA(Glu). tRNA(Glu) + L-Glutamate + ATP <=> L-Glutamyl-tRNA(Glu) + Diphosphate + AMP (R05578, EC 6.1.1.17). Catalysed by glutamyl-tRNA synthetase: gltX (IY59_12485).
  L-Glutamyl-tRNA(Glu) <=> (S)-4-Amino-5-oxopentanoate. L-Glutamyl-tRNA(Glu) + NADPH + H+ <=> (S)-4-Amino-5-oxopentanoate + tRNA(Glu) + NADP+ (R04109, EC 1.2.1.70). Catalysed by glutamyl-tRNA reductase: hemA (IY59_06645).
  (S)-4-Amino-5-oxopentanoate <=> 5-Aminolevulinate. 5-Aminolevulinate <=> (S)-4-Amino-5-oxopentanoate (R02272, EC 5.4.3.8). Catalysed by glutamate-1-semialdehyde 2,1-aminomutase: IY59_01055.
  5-Aminolevulinate <=> Porphobilinogen. 2 5-Aminolevulinate <=> Porphobilinogen + 2 H2O (R00036, EC 4.2.1.24). Catalysed by porphobilinogen synthase: IY59_01845.
  Porphobilinogen <=> Hydroxymethylbilane. 4 Porphobilinogen + H2O <=> Hydroxymethylbilane + 4 Ammonia (R00084, EC 2.5.1.61). Catalysed by hydroxymethylbilane synthase: hemC (IY59_19785).
  Hydroxymethylbilane <=> Uroporphyrinogen III. Hydroxymethylbilane <=> Uroporphyrinogen III + H2O (R03165, EC 4.2.1.75). Catalysed by uroporphyrinogen-III synthase: hemD (IY59_19780).
  Uroporphyrinogen III <=> Precorrin 2. 2 S-Adenosyl-L-methionine + Uroporphyrinogen III <=> 2 S-Adenosyl-L-homocysteine + Precorrin 2 (R03194, EC 2.1.1.107). Catalysed by uroporphyrin-III C-methyltransferase / precorrin-2 dehydrogenase / sirohydrochlorin ferrochelatase: cysG (IY59_17485); uroporphyrin-III C-methyltransferase: IY59_19775.
  Precorrin 2 <=> Sirohydrochlorin. Precorrin 2 + NAD+ <=> Sirohydrochlorin + NADH + H+ (R03947, EC 1.3.1.76). Catalysed by uroporphyrin-III C-methyltransferase / precorrin-2 dehydrogenase / sirohydrochlorin ferrochelatase: cysG.
  Isocitrate <=> Glyoxylate. Isocitrate <=> Succinate + Glyoxylate (R00479, EC 4.1.3.1). Catalysed by isocitrate/methylisocitrate lyase: IY59_21045.
  3-Phospho-D-glycerate <=> 3-Phosphonooxypyruvate. 3-Phospho-D-glycerate + NAD+ <=> 3-Phosphonooxypyruvate + NADH + H+ (R01513, EC 1.1.1.95). Catalysed by D-3-phosphoglycerate dehydrogenase / 2-oxoglutarate reductase: IY59_15370.
  Glycerone phosphate <=> Methylglyoxal. Glycerone phosphate <=> Methylglyoxal + Orthophosphate (R01016, EC 4.2.3.3). Catalysed by methylglyoxal synthase: mgsA (IY59_04940).
  D-Ribose 5-phosphate <=> 5-Phospho-alpha-D-ribose 1-diphosphate. ATP + D-Ribose 5-phosphate <=> AMP + 5-Phospho-alpha-D-ribose 1-diphosphate (R01049, EC 2.7.6.1). Catalysed by ribose-phosphate pyrophosphokinase: IY59_06630.
  Glutaconyl-1-CoA <=> Crotonoyl-CoA. Glutaconyl-1-CoA <=> Crotonoyl-CoA + CO2 (R03028, EC 1.3.8.6, 7.2.4.5). Catalysed by carboxybiotin decarboxylase: IY59_00285, IY59_03765, IY59_16835.
  L-Serine <=> O-Acetyl-L-serine. L-Serine + Acetyl-CoA <=> O-Acetyl-L-serine + CoA (R00586, EC 2.3.1.30). Catalysed by serine O-acetyltransferase: cysE (IY59_18620).
  Hydrogen sulfide + O-Acetyl-L-serine <=> Acetate + L-Cysteine. O-Acetyl-L-serine + Hydrogen sulfide <=> L-Cysteine + Acetate (R00897, EC 2.5.1.47). Catalysed by cysteine synthase: IY59_02295, IY59_12565.
  L-Serine <=> 5,10-Methylenetetrahydromethanopterin. L-Serine + 5,6,7,8-Tetrahydromethanopterin <=> 5,10-Methylenetetrahydromethanopterin + Glycine + H2O (R09099, EC 2.1.2.1). Catalysed by glycine hydroxymethyltransferase: IY59_13195, glyA.
  2-Phospho-D-glycerate <=> 3-Phospho-D-glycerate (R01518, EC 5.4.2.11, 5.4.2.12). Catalysed by 2,3-bisphosphoglycerate-dependent phosphoglycerate mutase: gpmA (IY59_03785); 2,3-bisphosphoglycerate-independent phosphoglycerate mutase: IY59_18645; 2,3-bisphosphoglycerate-dependent phosphoglycerate mutase: IY59_23010.
  alpha-D-Glucose 6-phosphate <=> beta-D-Fructose 6-phosphate (R02740, EC 5.3.1.9). Catalysed by glucose-6-phosphate isomerase: pgi.
  4-Maleylacetoacetate <=> 4-Fumarylacetoacetate (R03181, EC 5.2.1.2). Catalysed by maleylacetoacetate isomerase: IY59_11270.
  2,5-Dihydroxybenzoate <=> Maleylpyruvate. 2,5-Dihydroxybenzoate + Oxygen <=> Maleylpyruvate (R02656, EC 1.13.11.4). Catalysed by gentisate 1,2-dioxygenase: IY59_11280.
  3-Fumarylpyruvate <=> Fumarate + Pyruvate. 3-Fumarylpyruvate + H2O <=> Fumarate + Pyruvate (R01085, EC 3.7.1.20). Catalysed by fumarylpyruvate hydrolase: IY59_11275.
  4-Hydroxybenzoate <=> Phenol. 4-Hydroxybenzoate <=> Phenol + CO2 (R01238, EC 4.1.1.61). Catalysed by vanillate/4-hydroxybenzoate decarboxylase subunit C: IY59_14630; flavin prenyltransferase: IY59_12160, IY59_14625; vanillate/4-hydroxybenzoate decarboxylase subunit D: IY59_14635.
  Formate <=> CO2. Formate + NAD+ <=> H+ + CO2 + NADH (R00519, EC 1.17.1.9). Catalysed by formate dehydrogenase major subunit: IY59_20265, IY59_20270; formate dehydrogenase iron-sulfur subunit: IY59_20260; formate dehydrogenase subunit gamma: IY59_20255.
  3-Hydroxybenzoate <=> 2,5-Dihydroxybenzoate. 3-Hydroxybenzoate + Oxygen + NADH + H+ <=> 2,5-Dihydroxybenzoate + NAD+ + H2O (R02589, EC 1.14.13.24). Catalysed by 3-hydroxybenzoate 6-monooxygenase: IY59_11265.
  S-(Hydroxymethyl)glutathione <=> S-Formylglutathione. S-(Hydroxymethyl)glutathione + NAD+ <=> S-Formylglutathione + NADH + H+ (R06983, EC 1.1.1.284). Catalysed by S-(hydroxymethyl)glutathione dehydrogenase / alcohol dehydrogenase: IY59_07550.
  S-Formylglutathione <=> Formate. S-Formylglutathione + H2O <=> Formate + Glutathione (R00527, EC 3.1.2.12). Catalysed by S-formylglutathione hydrolase: IY59_11360.
  D-Gluconic acid <=> 6-Phospho-D-gluconate. ATP + D-Gluconic acid <=> ADP + 6-Phospho-D-gluconate (R01737, EC 2.7.1.12). Catalysed by gluconokinase: gntK (IY59_17795), idnK (IY59_22425).
  D-Gluconic acid <=> 2-Keto-D-gluconic acid. D-Gluconic acid + NADP+ <=> 2-Keto-D-gluconic acid + NADPH + H+ (R01739, EC 1.1.1.215). Catalysed by glyoxylate/hydroxypyruvate/2-ketogluconate reductase: IY59_18350.
  2-Dehydro-3-deoxy-D-gluconate <=> (4S)-4,6-Dihydroxy-2,5-dioxohexanoate. 2-Dehydro-3-deoxy-D-gluconate + NAD+ <=> (4S)-4,6-Dihydroxy-2,5-dioxohexanoate + NADH + H+ (R01542, EC 1.1.1.127). Catalysed by 2-dehydro-3-deoxy-D-gluconate 5-dehydrogenase: IY59_15135.
  L-Aspartate 4-semialdehyde <=> (2S,4S)-4-Hydroxy-2,3,4,5-tetrahydrodipicolinate. L-Aspartate 4-semialdehyde + Pyruvate <=> (2S,4S)-4-Hydroxy-2,3,4,5-tetrahydrodipicolinate + H2O (R10147, EC 4.3.3.7). Catalysed by 4-hydroxy-tetrahydrodipicolinate synthase: IY59_12860.
  2-Oxohept-3-enedioate <=> 2,4-Dihydroxyhept-2-enedioate. 2-Oxohept-3-enedioate + H2O <=> 2,4-Dihydroxyhept-2-enedioate (R04132, EC 4.2.1.-). Catalysed by 2-oxo-hept-3-ene-1,7-dioate hydratase: IY59_05090.
  3-Hydroxypimeloyl-CoA <=> 3-Oxopimeloyl-CoA. 3-Hydroxypimeloyl-CoA + NAD+ <=> 3-Oxopimeloyl-CoA + NADH + H+ (R05305, EC 1.1.1.35). Catalysed by 3-hydroxyacyl-CoA dehydrogenase / enoyl-CoA hydratase / 3-hydroxybutyryl-CoA epimerase: fadJ; 3-hydroxyacyl-CoA dehydrogenase / enoyl-CoA hydratase / 3-hydroxybutyryl-CoA epimerase / enoyl-CoA isomerase: fadB.
  3-Oxopimeloyl-CoA <=> Glutaryl-CoA. 3-Oxopimeloyl-CoA + CoA <=> Glutaryl-CoA + Acetyl-CoA (R05586, EC 2.3.1.16). Catalysed by acetyl-CoA acyltransferase: fadI, fadA.
  5-Hydroxyisourate <=> 5-Hydroxy-2-oxo-4-ureido-2,5-dihydro-1H-imidazole-5-carboxylate. 5-Hydroxyisourate + H2O <=> 5-Hydroxy-2-oxo-4-ureido-2,5-dihydro-1H-imidazole-5-carboxylate (R06601, EC 3.5.2.17). Catalysed by 5-hydroxyisourate hydrolase: IY59_05050.
  (S)-Allantoin <=> Allantoate. (S)-Allantoin + H2O <=> Allantoate (R02425, EC 3.5.2.5). Catalysed by allantoinase: IY59_02620.
  Ammonia <=> L-Glutamine. ATP + L-Glutamate + Ammonia <=> ADP + Orthophosphate + L-Glutamine (R00253, EC 6.3.1.2). Catalysed by glutamine synthetase: glnA (IY59_20115).
  (S)-Ureidoglycolate <=> Oxalureate. (S)-Ureidoglycolate + NAD+ <=> Oxalureate + NADH + H+ (R02935, EC 1.1.1.350). Catalysed by ureidoglycolate dehydrogenase (NAD+): IY59_02645.
  (S)-Ureidoglycolate <=> Oxalureate. (S)-Ureidoglycolate + NADP+ <=> Oxalureate + NADPH + H+ (R02936, EC 1.1.1.154). Catalysed by ureidoglycolate dehydrogenase (NAD+): IY59_02645.
  Allantoate <=> (S)-Ureidoglycine. Allantoate + H2O <=> (S)-Ureidoglycine + Ammonia + CO2 (R02423, EC 3.5.3.9). Catalysed by allantoate deiminase: IY59_02640.
  (S)-Ureidoglycine <=> (S)-Ureidoglycolate. (S)-Ureidoglycine + H2O <=> (S)-Ureidoglycolate + Ammonia (R05554, EC 3.5.3.26). Catalysed by (S)-ureidoglycine aminohydrolase: IY59_02635.
  Dimethyl sulfide <=> Dimethyl sulfoxide. Dimethyl sulfide + Menaquinone + H2O <=> Dimethyl sulfoxide + Menaquinol (R09501, EC 1.8.5.3). Catalysed by anaerobic dimethyl sulfoxide reductase subunit A: IY59_04580, IY59_13070, IY59_21595; anaerobic dimethyl sulfoxide reductase subunit B: IY59_04585, IY59_08220, IY59_13065, IY59_21600; anaerobic dimethyl sulfoxide reductase subunit C: IY59_04590, IY59_13060, IY59_21605.
  3'-Phosphoadenylyl sulfate <=> Adenylyl sulfate. 3'-Phosphoadenylyl sulfate + H2O <=> Adenylyl sulfate + Orthophosphate (R00508, EC 3.1.3.7). Catalysed by 3'(2'), 5'-bisphosphate nucleotidase: IY59_22105.
  O-Succinyl-L-homoserine + Hydrogen sulfide <=> L-Homocysteine + Succinate (R01288, EC 2.5.1.48). Catalysed by cystathionine gamma-synthase: IY59_20600.
  Hydrogen sulfide <=> Sulfite. Sulfite + 3 NADH + 3 H+ <=> Hydrogen sulfide + 3 NAD+ + 3 H2O (R10146). Catalysed by anaerobic sulfite reductase subunit C: IY59_13170; anaerobic sulfite reductase subunit B: IY59_13165.
  Thiosulfate <=> Sulfite. Thiosulfate + Cyanide ion <=> Sulfite + Thiocyanate (R01931, EC 2.8.1.1). Catalysed by thiosulfate/3-mercaptopyruvate sulfurtransferase: sseA (IY59_13085); thiosulfate sulfurtransferase: glpE (IY59_17715); thiosulfate sulfurtransferase: IY59_07115.
  Thiosulfate <=> Hydrogen sulfide. Thiosulfate + Menaquinol <=> Sulfite + Hydrogen sulfide + Menaquinone (R10149, EC 1.8.5.5). Catalysed by thiosulfate reductase / polysulfide reductase chain A: IY59_10705; thiosulfate reductase electron transport protein: IY59_10700; thiosulfate reductase cytochrome b subunit: IY59_10695.
  Thiosulfate <=> Tetrathionate. Tetrathionate + 2 e- <=> 2 Thiosulfate (R10150). Catalysed by tetrathionate reductase subunit A: IY59_08805; tetrathionate reductase subunit B: IY59_08795; tetrathionate reductase subunit C: IY59_08800.
  Carbamoyl phosphate <=> Ammonia + CO2. ATP + Ammonia + HCO3- <=> ADP + Carbamoyl phosphate + H2O (R00150, EC 2.7.2.2). Catalysed by carbamate kinase: IY59_02665, IY59_22320.
  D-Glucose 1-phosphate <=> UDP-glucose. UTP + D-Glucose 1-phosphate <=> Diphosphate + UDP-glucose (R00289, EC 2.7.7.9). Catalysed by UTP--glucose-1-phosphate uridylyltransferase: IY59_06775, IY59_10880.
  UDP-glucose <=> UDP-glucuronate. UDP-glucose + H2O + 2 NAD+ <=> UDP-glucuronate + 2 NADH + 2 H+ (R00286, EC 1.1.1.22). Catalysed by UDPglucose 6-dehydrogenase: IY59_10785.
  O-Phospho-L-serine <=> L-Serine. O-Phospho-L-serine + H2O <=> L-Serine + Orthophosphate (R00582, EC 3.1.3.3). Catalysed by phosphoserine phosphatase: serB (IY59_22975).
  (R)-Lactate <=> Pyruvate. (R)-Lactate + NAD+ <=> Pyruvate + NADH + H+ (R00704, EC 1.1.1.28). Catalysed by D-lactate dehydrogenase (quinone): IY59_11225; D-lactate dehydrogenase: IY59_07440.
  Ethanol <=> Acetaldehyde. Ethanol + NADP+ <=> Acetaldehyde + NADPH + H+ (R00746, EC 1.1.1.2). Catalysed by alcohol/geraniol dehydrogenase (NADP+): IY59_22430.
  Ethanol <=> Acetaldehyde. Ethanol + NAD+ <=> Acetaldehyde + NADH + H+ (R00754, EC 1.1.1.1). Catalysed by alcohol dehydrogenase: IY59_20315; S-(hydroxymethyl)glutathione dehydrogenase / alcohol dehydrogenase: IY59_07550; alcohol dehydrogenase: IY59_12725; acetaldehyde dehydrogenase / alcohol dehydrogenase: IY59_06790; alcohol dehydrogenase, propanol-preferring: adhP (IY59_07880).
  D-Fructose 1-phosphate <=> Glycerone phosphate. D-Fructose 1-phosphate <=> Glycerone phosphate + D-Glyceraldehyde (R02568, EC 4.1.2.13). Catalysed by fructose-bisphosphate aldolase, class II: IY59_15400; fructose-bisphosphate aldolase, class I: IY59_11090.
  D-Glucose 1-phosphate <=> alpha-D-Glucose. D-Glucose 1-phosphate + H2O <=> alpha-D-Glucose + Orthophosphate (R00947, EC 3.1.3.10). Catalysed by glucose-1-phosphatase: IY59_20205.
  alpha-D-Glucose <=> beta-D-Glucose (R01602, EC 5.1.3.3). Catalysed by aldose 1-epimerase: galM (IY59_03790), IY59_20175.
  beta-D-Glucose <=> beta-D-Glucose 6-phosphate. ATP + beta-D-Glucose <=> ADP + beta-D-Glucose 6-phosphate (R01600, EC 2.7.1.2). Catalysed by glucokinase: glk (IY59_12425).
  alpha-D-Glucose <=> alpha-D-Glucose 6-phosphate. ATP + alpha-D-Glucose <=> ADP + alpha-D-Glucose 6-phosphate (R01786, EC 2.7.1.2). Catalysed by glucokinase: glk.
  D-Glucose 1-phosphate <=> alpha-D-Glucose 6-phosphate (R00959, EC 5.4.2.2). Catalysed by phosphoglucomutase: IY59_03460.
  Butanal <=> Butanoyl-CoA. Butanal + CoA + NAD+ <=> Butanoyl-CoA + NADH + H+ (R01172, EC 1.2.1.10). Catalysed by acetaldehyde dehydrogenase / alcohol dehydrogenase: IY59_06790.
  Benzoyl phosphate <=> Benzoate. Benzoyl phosphate + H2O <=> Benzoate + Orthophosphate (R01421, EC 3.6.1.7). Catalysed by acylphosphatase: IY59_04975.
  D-Glucuronate <=> D-Fructuronate (R01482, EC 5.3.1.12). Catalysed by glucuronate isomerase: IY59_15760.
  Pyridoxamine <=> Pyridoxal. Pyridoxamine + H2O + Oxygen <=> Pyridoxal + Ammonia + Hydrogen peroxide (R01710, EC 1.4.3.5). Catalysed by pyridoxamine 5'-phosphate oxidase: IY59_08475.
  Pyridoxine <=> Pyridoxal. Pyridoxine + Oxygen <=> Pyridoxal + Hydrogen peroxide (R01711, EC 1.4.3.5). Catalysed by pyridoxamine 5'-phosphate oxidase: IY59_08475.
  L-Homoserine <=> O-Phospho-L-homoserine. ATP + L-Homoserine <=> ADP + O-Phospho-L-homoserine (R01771, EC 2.7.1.39). Catalysed by homoserine kinase: IY59_00015.
  O-Phospho-L-homoserine <=> L-Threonine. O-Phospho-L-homoserine + H2O <=> L-Threonine + Orthophosphate (R01466, EC 4.2.3.1). Catalysed by threonine synthase: IY59_00020.
  L-Threonine <=> Glycine. L-Threonine <=> Glycine + Acetaldehyde (R00751, EC 4.1.2.48). Catalysed by threonine aldolase: IY59_04430.
  L-Homoserine <=> L-Aspartate 4-semialdehyde. L-Homoserine + NAD+ <=> L-Aspartate 4-semialdehyde + NADH + H+ (R01773, EC 1.1.1.3). Catalysed by bifunctional aspartokinase / homoserine dehydrogenase 1: thrA; bifunctional aspartokinase / homoserine dehydrogenase 2: metL.
  L-Homoserine <=> L-Aspartate 4-semialdehyde. L-Homoserine + NADP+ <=> L-Aspartate 4-semialdehyde + NADPH + H+ (R01775, EC 1.1.1.3). Catalysed by bifunctional aspartokinase / homoserine dehydrogenase 1: thrA; bifunctional aspartokinase / homoserine dehydrogenase 2: metL.
  L-Homoserine <=> O-Succinyl-L-homoserine. Succinyl-CoA + L-Homoserine <=> CoA + O-Succinyl-L-homoserine (R01777, EC 2.3.1.46). Catalysed by homoserine O-succinyltransferase/O-acetyltransferase: IY59_21035.
  Pectin <=> Pectate. Pectin + n H2O <=> n Methanol + Pectate (R02362, EC 3.1.1.11). Catalysed by pectinesterase: IY59_03855.
  L-Rhamnose <=> L-Rhamnulose (R02437, EC 5.3.1.14). Catalysed by L-rhamnose isomerase: IY59_20325.
  L-Rhamnulose <=> L-Rhamnulose 1-phosphate. ATP + L-Rhamnulose <=> ADP + L-Rhamnulose 1-phosphate (R03014, EC 2.7.1.5). Catalysed by rhamnulokinase: IY59_20330.
  L-Rhamnulose 1-phosphate <=> (S)-Lactaldehyde + Glycerone phosphate. L-Rhamnulose 1-phosphate <=> Glycerone phosphate + (S)-Lactaldehyde (R02263, EC 4.1.2.19). Catalysed by rhamnulose-1-phosphate aldolase: IY59_20320.
  L-Rhamnonate <=> 2-Dehydro-3-deoxy-L-rhamnonate. L-Rhamnonate <=> 2-Dehydro-3-deoxy-L-rhamnonate + H2O (R03774, EC 4.2.1.90). Catalysed by L-rhamnonate dehydratase: IY59_11815.
  2-Dehydro-3-deoxy-L-rhamnonate <=> (S)-Lactaldehyde. 2-Dehydro-3-deoxy-L-rhamnonate <=> (S)-Lactaldehyde + Pyruvate (R02261, EC 4.1.2.53). Catalysed by 2-dehydro-3-deoxy-L-rhamnonate aldolase: IY59_11805.
  D-Mannonate <=> D-Fructuronate. D-Mannonate + NAD+ <=> D-Fructuronate + NADH + H+ (R02454, EC 1.1.1.57). Catalysed by fructuronate reductase: IY59_08165, IY59_15755.
  Trimethylamine N-oxide <=> Trimethylamine. Trimethylamine + 2 Ferricytochrome c + H2O <=> Trimethylamine N-oxide + 2 Ferrocytochrome c + 2 H+ (R02560, EC 1.7.2.3). Catalysed by trimethylamine-N-oxide reductase (cytochrome c): IY59_19220.
  4-Hydroxyphenylacetate <=> 3,4-Dihydroxyphenylacetate. 4-Hydroxyphenylacetate + Oxygen + NADH + H+ <=> 3,4-Dihydroxyphenylacetate + NAD+ + H2O (R02698, EC 1.14.14.9). Catalysed by 4-hydroxyphenylacetate 3-monooxygenase: IY59_05060; flavin reductase (NADH): hpaC (IY59_05055).
  N-Succinyl-LL-2,6-diaminoheptanedioate <=> LL-2,6-Diaminoheptanedioate. N-Succinyl-LL-2,6-diaminoheptanedioate + H2O <=> Succinate + LL-2,6-Diaminoheptanedioate (R02734, EC 3.5.1.18). Catalysed by succinyl-diaminopimelate desuccinylase: IY59_12830.
  LL-2,6-Diaminoheptanedioate <=> meso-2,6-Diaminoheptanedioate (R02735, EC 5.1.1.7). Catalysed by diaminopimelate epimerase: dapF (IY59_19815).
  meso-2,6-Diaminoheptanedioate <=> L-Lysine. meso-2,6-Diaminoheptanedioate <=> L-Lysine + CO2 (R00451, EC 4.1.1.20). Catalysed by diaminopimelate decarboxylase: IY59_15115.
  Oxamate + Carbamoyl phosphate <=> Oxalureate. Carbamoyl phosphate + Oxamate <=> Orthophosphate + Oxalureate (R02937, EC 2.1.3.5). Catalysed by oxamate carbamoyltransferase subunit AllF: IY59_02650.
  L-Fucose <=> L-Fuculose (R03163, EC 5.3.1.25, 5.3.1.3). Catalysed by L-fucose/D-arabinose isomerase: fucI (IY59_14925).
  L-Fuculose <=> L-Fuculose 1-phosphate. ATP + L-Fuculose <=> ADP + L-Fuculose 1-phosphate (R03241, EC 2.7.1.51). Catalysed by L-fuculokinase: IY59_14930.
  L-Fuculose 1-phosphate <=> (S)-Lactaldehyde + Glycerone phosphate. L-Fuculose 1-phosphate <=> Glycerone phosphate + (S)-Lactaldehyde (R02262, EC 4.1.2.17). Catalysed by L-fuculose-phosphate aldolase: IY59_14915.
  D-Fructose <=> D-Fructose 1-phosphate. Protein N(pi)-phospho-L-histidine + D-Fructose <=> Protein histidine + D-Fructose 1-phosphate (R03232, EC 2.7.1.202). Catalysed by fructose PTS system EIIBC or EIIC component: IY59_11410.
  Geraniol <=> Geranial. Geraniol + NADP+ <=> Geranial + NADPH + H+ (R03581, EC 1.1.1.183). Catalysed by alcohol/geraniol dehydrogenase (NADP+): IY59_22430.
  7-Methyl-3-oxo-6-octenoyl-CoA <=> 5-Methylhex-4-enoyl-CoA + Acetyl-CoA. 7-Methyl-3-oxo-6-octenoyl-CoA + CoA <=> 5-Methylhex-4-enoyl-CoA + Acetyl-CoA (R08091, EC 2.3.1.16). Catalysed by acetyl-CoA acyltransferase: fadI, fadA.
  (2E)-5-Methylhexa-2,4-dienoyl-CoA <=> 3-Hydroxy-5-methylhex-4-enoyl-CoA. (2E)-5-Methylhexa-2,4-dienoyl-CoA + H2O <=> 3-Hydroxy-5-methylhex-4-enoyl-CoA (R08093, EC 4.2.1.17). Catalysed by 3-hydroxyacyl-CoA dehydrogenase / enoyl-CoA hydratase / 3-hydroxybutyryl-CoA epimerase: fadJ; 3-hydroxyacyl-CoA dehydrogenase / enoyl-CoA hydratase / 3-hydroxybutyryl-CoA epimerase / enoyl-CoA isomerase: fadB.
  3-Hydroxy-5-methylhex-4-enoyl-CoA <=> 5-Methyl-3-oxo-4-hexenoyl-CoA. 3-Hydroxy-5-methylhex-4-enoyl-CoA + NAD+ <=> 5-Methyl-3-oxo-4-hexenoyl-CoA + NADH + H+ (R08094, EC 1.1.1.35). Catalysed by 3-hydroxyacyl-CoA dehydrogenase / enoyl-CoA hydratase / 3-hydroxybutyryl-CoA epimerase: fadJ; 3-hydroxyacyl-CoA dehydrogenase / enoyl-CoA hydratase / 3-hydroxybutyryl-CoA epimerase / enoyl-CoA isomerase: fadB.
  5-Methyl-3-oxo-4-hexenoyl-CoA <=> 3-Methylcrotonyl-CoA. 5-Methyl-3-oxo-4-hexenoyl-CoA + CoA <=> 3-Methylcrotonyl-CoA + Acetyl-CoA (R08095, EC 2.3.1.16). Catalysed by acetyl-CoA acyltransferase: fadI, fadA.
  2-Aminoethylphosphonate <=> Phosphonoacetaldehyde. 2-Aminoethylphosphonate + Pyruvate <=> Phosphonoacetaldehyde + L-Alanine (R04152, EC 2.6.1.37). Catalysed by 2-aminoethylphosphonate-pyruvate transaminase: IY59_02160.
  O-Phospho-L-serine <=> 3-Phosphonooxypyruvate. O-Phospho-L-serine + 2-Oxoglutarate <=> 3-Phosphonooxypyruvate + L-Glutamate (R04173, EC 2.6.1.52). Catalysed by phosphoserine aminotransferase: IY59_04645.
  2,3,4,5-Tetrahydrodipicolinate <=> (2S,4S)-4-Hydroxy-2,3,4,5-tetrahydrodipicolinate. 2,3,4,5-Tetrahydrodipicolinate + NAD+ + H2O <=> (2S,4S)-4-Hydroxy-2,3,4,5-tetrahydrodipicolinate + NADH + H+ (R04198, EC 1.17.1.8). Catalysed by 4-hydroxy-tetrahydrodipicolinate reductase: IY59_00335.
  2,3,4,5-Tetrahydrodipicolinate <=> (2S,4S)-4-Hydroxy-2,3,4,5-tetrahydrodipicolinate. 2,3,4,5-Tetrahydrodipicolinate + NADP+ + H2O <=> (2S,4S)-4-Hydroxy-2,3,4,5-tetrahydrodipicolinate + NADPH + H+ (R04199, EC 1.17.1.8). Catalysed by 4-hydroxy-tetrahydrodipicolinate reductase: IY59_00335.
  Protoanemonin <=> cis-Acetylacrylate. Protoanemonin + H2O <=> cis-Acetylacrylate (R05510, EC 3.1.1.45). Catalysed by carboxymethylenebutenolidase: IY59_19920.
  2,3,4,5-Tetrahydrodipicolinate <=> N-Succinyl-2-L-amino-6-oxoheptanedioate. Succinyl-CoA + 2,3,4,5-Tetrahydrodipicolinate + H2O <=> CoA + N-Succinyl-2-L-amino-6-oxoheptanedioate (R04365, EC 2.3.1.117). Catalysed by 2,3,4,5-tetrahydropyridine-2,6-dicarboxylate N-succinyltransferase: dapD (IY59_01115).
  N-Succinyl-LL-2,6-diaminoheptanedioate <=> N-Succinyl-2-L-amino-6-oxoheptanedioate. N-Succinyl-LL-2,6-diaminoheptanedioate + 2-Oxoglutarate <=> N-Succinyl-2-L-amino-6-oxoheptanedioate + L-Glutamate (R04475, EC 2.6.1.17). Catalysed by acetylornithine/N-succinyldiaminopimelate aminotransferase: argD (IY59_17440).
  cis-4-Carboxymethylenebut-2-en-4-olide <=> 2-Maleylacetate. cis-4-Carboxymethylenebut-2-en-4-olide + H2O <=> 2-Maleylacetate (R03893, EC 3.1.1.45). Catalysed by carboxymethylenebutenolidase: IY59_19920.
  Chloroacetic acid <=> Glycolate. Chloroacetic acid + H2O <=> Glycolate + Hydrochloric acid (R05287, EC 3.8.1.3). Catalysed by haloacetate dehalogenase: IY59_01640.
  trans-3-Chloro-2-propene-1-ol <=> trans-3-Chloroallyl aldehyde. trans-3-Chloro-2-propene-1-ol + NAD+ <=> trans-3-Chloroallyl aldehyde + NADH + H+ (R05233, EC 1.1.1.1). Catalysed by alcohol dehydrogenase: IY59_20315; S-(hydroxymethyl)glutathione dehydrogenase / alcohol dehydrogenase: IY59_07550; acetaldehyde dehydrogenase / alcohol dehydrogenase: IY59_06790; alcohol dehydrogenase, propanol-preferring: adhP.
  cis-3-Chloro-2-propene-1-ol <=> cis-3-Chloroallyl aldehyde. cis-3-Chloro-2-propene-1-ol + NAD+ <=> cis-3-Chloroallyl aldehyde + NADH + H+ (R05234, EC 1.1.1.1). Catalysed by alcohol dehydrogenase: IY59_20315; S-(hydroxymethyl)glutathione dehydrogenase / alcohol dehydrogenase: IY59_07550; acetaldehyde dehydrogenase / alcohol dehydrogenase: IY59_06790; alcohol dehydrogenase, propanol-preferring: adhP.
  Phenylacetaldehyde <=> Phenylacetic acid. Phenylacetaldehyde + NAD+ + H2O <=> Phenylacetic acid + NADH + H+ (R02536, EC 1.2.1.39). Catalysed by phenylacetaldehyde dehydrogenase: IY59_15715.
  Benzoylacetyl-CoA <=> Benzoyl-CoA. Benzoylacetyl-CoA + CoA <=> Benzoyl-CoA + Acetyl-CoA (R05506, EC 2.3.1.16). Catalysed by acetyl-CoA acyltransferase: fadI, fadA.
  cis-2-Chloro-4-carboxymethylenebut-2-en-1,4-olide <=> 2-Chloromaleylacetate. cis-2-Chloro-4-carboxymethylenebut-2-en-1,4-olide + H2O <=> 2-Chloromaleylacetate (R05511, EC 3.1.1.45). Catalysed by carboxymethylenebutenolidase: IY59_19920.
  trans-4-Carboxymethylenebut-2-en-4-olide <=> 2-Maleylacetate. trans-4-Carboxymethylenebut-2-en-4-olide + H2O <=> 2-Maleylacetate (R06838, EC 3.1.1.45). Catalysed by carboxymethylenebutenolidase: IY59_19920.
  D-Mannonate <=> 2-Dehydro-3-deoxy-D-gluconate. D-Mannonate <=> 2-Dehydro-3-deoxy-D-gluconate + H2O (R05606, EC 4.2.1.8). Catalysed by mannonate dehydratase: IY59_15750; mannonate dehydratase: IY59_07605, IY59_08180.
  2,5-Dichloro-carboxymethylenebut-2-en-4-olide <=> 2,5-Dichloro-4-oxohex-2-enedioate. 2,5-Dichloro-carboxymethylenebut-2-en-4-olide + H2O <=> 2,5-Dichloro-4-oxohex-2-enedioate (R06835, EC 3.1.1.45). Catalysed by carboxymethylenebutenolidase: IY59_19920.
  1-Hydroxymethylnaphthalene <=> 1-Naphthaldehyde. 1-Hydroxymethylnaphthalene + NAD+ <=> 1-Naphthaldehyde + NADH + H+ (R06917, EC 1.1.1.1). Catalysed by alcohol dehydrogenase: IY59_20315; S-(hydroxymethyl)glutathione dehydrogenase / alcohol dehydrogenase: IY59_07550; acetaldehyde dehydrogenase / alcohol dehydrogenase: IY59_06790; alcohol dehydrogenase, propanol-preferring: adhP.
  (2-Naphthyl)methanol <=> 2-Naphthaldehyde. (2-Naphthyl)methanol + NAD+ <=> 2-Naphthaldehyde + NADH + H+ (R06927, EC 1.1.1.1). Catalysed by alcohol dehydrogenase: IY59_20315; S-(hydroxymethyl)glutathione dehydrogenase / alcohol dehydrogenase: IY59_07550; acetaldehyde dehydrogenase / alcohol dehydrogenase: IY59_06790; alcohol dehydrogenase, propanol-preferring: adhP.
  3-Hydroxy-5-oxohexanoate <=> 3-Hydroxy-5-oxohexanoyl-CoA. 3-Hydroxy-5-oxohexanoate + Acetyl-CoA <=> 3-Hydroxy-5-oxohexanoyl-CoA + Acetate (R07832, EC 2.8.3.8). Catalysed by acetate CoA-transferase: IY59_08930.
  Trinitrotoluene <=> 4-Hydroxylamino-2,6-dinitrotoluene. Trinitrotoluene + 2 NADPH + 2 H+ <=> 4-Hydroxylamino-2,6-dinitrotoluene + 2 NADP+ + H2O (R08014, EC 1.-.-.-). Catalysed by nitroreductase: IY59_04320; nitroreductase / dihydropteridine reductase: IY59_02855; N-ethylmaleimide reductase: IY59_08535.
  2,4-Diamino-6-nitrotoluene <=> 2,4-Diamino-6-hydroxylaminotoluene (R08034, EC 1.12.99.6). Catalysed by hydrogenase large subunit: IY59_06590, IY59_08015, IY59_15810; hydrogenase small subunit: IY59_06595, IY59_08010, IY59_15825.
  Trinitrotoluene <=> 4-Hydroxylamino-2,6-dinitrotoluene. Trinitrotoluene + 2 NADH + 2 H+ <=> 4-Hydroxylamino-2,6-dinitrotoluene + 2 NAD+ + H2O (R08017, EC 1.-.-.-). Catalysed by nitroreductase: IY59_04320; nitroreductase / dihydropteridine reductase: IY59_02855; N-ethylmaleimide reductase: IY59_08535.
  Trinitrotoluene <=> 2-Hydroxylamino-4,6-dinitrotoluene. Trinitrotoluene + 2 NADH + 2 H+ <=> 2-Hydroxylamino-4,6-dinitrotoluene + 2 NAD+ + H2O (R08042, EC 1.-.-.-). Catalysed by nitroreductase: IY59_04320; nitroreductase / dihydropteridine reductase: IY59_02855; N-ethylmaleimide reductase: IY59_08535.
  Nerol <=> cis-Citral. Nerol + NADP+ <=> cis-Citral + NADPH + H+ (R08083, EC 1.1.1.183). Catalysed by alcohol/geraniol dehydrogenase (NADP+): IY59_22430.
  5-Fluoromuconolactone <=> 2-Maleylacetate. 5-Fluoromuconolactone + H2O <=> 2-Maleylacetate + Hydrofluoric acid (R08120, EC 3.1.1.45). Catalysed by carboxymethylenebutenolidase: IY59_19920.
  4-Fluoromuconolactone <=> 2-Maleylacetate. 4-Fluoromuconolactone + H2O <=> 2-Maleylacetate + Hydrofluoric acid (R08121, EC 3.1.1.45). Catalysed by carboxymethylenebutenolidase: IY59_19920.
  2,3,5-Trichlorodienelactone <=> 2,3,5-Trichloromaleylacetate. 2,3,5-Trichlorodienelactone + H2O <=> 2,3,5-Trichloromaleylacetate (R09136, EC 3.1.1.45). Catalysed by carboxymethylenebutenolidase: IY59_19920.
  3-Chloro-2-methyldienelactone <=> 3-Chloro-2-methylmaleylacetate. 3-Chloro-2-methyldienelactone + H2O <=> 3-Chloro-2-methylmaleylacetate (R09220, EC 3.1.1.45). Catalysed by carboxymethylenebutenolidase: IY59_19920.
  2-Chloro-5-methyl-cis-dienelactone <=> 2-Chloro-5-methylmaleylacetate. 2-Chloro-5-methyl-cis-dienelactone + H2O <=> 2-Chloro-5-methylmaleylacetate (R09222, EC 3.1.1.45). Catalysed by carboxymethylenebutenolidase: IY59_19920.
  2-Amino-2-deoxy-D-gluconate <=> D-Glucosaminate-6-phosphate. 2-Amino-2-deoxy-D-gluconate + Protein N(pi)-phospho-L-histidine <=> D-Glucosaminate-6-phosphate + Protein histidine (R10407, EC 2.7.1.203). Catalysed by D-glucosaminate PTS system EIIA component: IY59_18985; D-glucosaminate PTS system EIIB component: IY59_18980; D-glucosaminate PTS system EIIC component: IY59_18975; D-glucosaminate PTS system EIID component: IY59_18970.
  D-Glucosaminate-6-phosphate <=> 2-Dehydro-3-deoxy-6-phospho-D-gluconate. D-Glucosaminate-6-phosphate <=> 2-Dehydro-3-deoxy-6-phospho-D-gluconate + Ammonia (R10408, EC 4.3.1.29). Catalysed by D-glucosaminate-6-phosphate ammonia-lyase: IY59_18965.
  3,24-Dioxocholest-4-en-26-oyl-CoA <=> 3-Oxochol-4-en-24-oyl-CoA. 3,24-Dioxocholest-4-en-26-oyl-CoA + CoA <=> 3-Oxochol-4-en-24-oyl-CoA + Propanoyl-CoA (R13467, EC 2.3.1.16). Catalysed by acetyl-CoA acyltransferase: fadI, fadA.
  3,22-Dioxochol-4-en-24-oyl-CoA <=> 3-Oxopregnene-20-carboxyl-CoA. 3,22-Dioxochol-4-en-24-oyl-CoA + CoA <=> 3-Oxopregnene-20-carboxyl-CoA + Acetyl-CoA (R13471, EC 2.3.1.16). Catalysed by acetyl-CoA acyltransferase: fadI, fadA.
  3-[(3aS,4S,5R,7aS)-5-Hydroxy-7a-methyl-1-oxooctahydro-1H-inden-4-yl]-3-oxopropanoyl-CoA <=> (3aS,4S,5R,7aS)-5-Hydroxy-7a-methyl-1-oxooctahydro-1H-indene-4-carboxyl-CoA + Acetyl-CoA. 3-[(3aS,4S,5R,7aS)-5-Hydroxy-7a-methyl-1-oxooctahydro-1H-inden-4-yl]-3-oxopropanoyl-CoA + CoA <=> (3aS,4S,5R,7aS)-5-Hydroxy-7a-methyl-1-oxooctahydro-1H-indene-4-carboxyl-CoA + Acetyl-CoA (R13479, EC 2.3.1.16). Catalysed by acetyl-CoA acyltransferase: fadI, fadA.
  9-Carboxy-6-methyl-3,7-dioxononanoyl-CoA <=> 7-Carboxy-4-methyl-5-oxoheptanoyl-CoA. 9-Carboxy-6-methyl-3,7-dioxononanoyl-CoA + CoA <=> 7-Carboxy-4-methyl-5-oxoheptanoyl-CoA + Acetyl-CoA (R13483, EC 2.3.1.16). Catalysed by acetyl-CoA acyltransferase: fadI, fadA.

Other genes on the map:
  IY59_15140: 5-keto-4-deoxyuronate isomerase [K01815; EC 5.3.1.17]
  IY59_14935: hypothetical protein [K02431; EC 5.1.3.29]
  IY59_19225: trimethylamine N-oxide reductase cytochrome c-type subunit [K03532]
  torD (IY59_19215): chaperone protein TorD [K03533]
  IY59_13110: ferredoxin, 2Fe-2S [K04755]

Modules complete in this genome:
  Pentose phosphate pathway (Pentose phosphate cycle) (M00004)
  Pentose phosphate pathway, oxidative phase, glucose-6P => ribulose-5P (M00006)
  Pentose phosphate pathway, non-oxidative phase, fructose-6P => ribose-5P (M00007)
  Entner-Doudoroff pathway, glucose-6P => glyceraldehyde-3P + pyruvate (M00008)
  Assimilatory sulfate reduction, sulfate => H2S (M00176)
  Homoprotocatechuate degradation, homoprotocatechuate => 2-oxohept-3-enedioate (M00533)
  Ascorbate degradation, ascorbate => D-xylulose-5P (M00550)
  Dissimilatory nitrate reduction, nitrate => ammonia (M00530)
  Phosphate acetyltransferase-acetate kinase pathway, acetyl-CoA => acetate (M00579)
  CAM (Crassulacean acid metabolism), dark (M00168)
  Lysine degradation, bacteria, L-lysine => succinate (M00956)
  Methylcitrate cycle (M00982)

Related pathways:
  Glycolysis / Gluconeogenesis; Citrate cycle (TCA cycle); Pentose phosphate pathway; Fructose and mannose metabolism; Ascorbate and aldarate metabolism; Purine metabolism; Glycine, serine and threonine metabolism; Lysine biosynthesis; Lysine degradation; Tyrosine metabolism; Phenylalanine metabolism; Chlorocyclohexane and chlorobenzene degradation; Benzoate degradation; Fluorobenzoate degradation; Phosphonate and phosphinate metabolism; Inositol phosphate metabolism; Pyruvate metabolism; Toluene degradation; Chloroalkane and chloroalkene degradation; Naphthalene degradation; Aminobenzoate degradation; Glyoxylate and dicarboxylate metabolism; Nitrotoluene degradation; Styrene degradation; Methane metabolism; Carbon fixation by Calvin cycle; Other carbon fixation pathways; Vitamin B6 metabolism; Nicotinate and nicotinamide metabolism; Pinene, camphor and geraniol degradation; Nitrogen metabolism; Sulfur metabolism; Caprolactam degradation
